Bile acid recycling in Homo sapiens
Subsystem of blankName (saracardoso/Metabolic_Models), a genome-scale metabolic model of Homo sapiens. It holds 33 reactions and 16 genes.

1. MAR01847, EC 3.1.6.2
   H2O + sulfoglycolithocholate => glycolithocholate + H+ + sulfate  (cytosol)
   Genes: STS
   Evidence: PMID 1606923, 10049998 Closed in the default model.

2. MAR01848, EC 6.2.1.7
   AMP + choloyl-CoA + PPi <=> ATP + cholate + CoA  (endoplasmic reticulum)
   Genes: SLC27A5 or SLC27A2
   Evidence: PMID 10749848, 10884298, 438652

3. MAR01875
   cholate [extracellular] + GSH [cytosol] + HCO3- [cytosol] => cholate [cytosol] + GSH [extracellular] + HCO3- [extracellular]
   Genes: SLC7A9 or SLCO1A2 or SLCO1B3
   Evidence: PMID 11076394, 11076396, 14579113 Closed in the default model.

4. MAR01881
   cholate [extracellular] + HCO3- [cytosol] + S-glutathionyl-2-4-dinitrobenzene [cytosol] <=> cholate [cytosol] + HCO3- [extracellular] + S-glutathionyl-2-4-dinitrobenzene [extracellular]
   Genes: SLC7A9 or SLCO1A2 or SLCO1B3
   Evidence: PMID 11076394, 11076396, 14579113

5. MAR01887
   chenodiol [extracellular] + HCO3- [cytosol] + S-glutathionyl-2-4-dinitrobenzene [cytosol] <=> chenodiol [cytosol] + HCO3- [extracellular] + S-glutathionyl-2-4-dinitrobenzene [extracellular]
   Genes: SLC7A9 or SLCO1A2 or SLCO1B3
   Evidence: PMID 11076394, 11076396, 14579113

6. MAR01853
   ATP [cytosol] + chenodiol [cytosol] + H2O [cytosol] => ADP [cytosol] + chenodiol [extracellular] + H+ [cytosol] + Pi [cytosol]
   Genes: ABCC2 or ABCC1
   Evidence: PMID 14716480, 15209530, 15297262 Closed in the default model.

7. MAR01864
   chenodiol [extracellular] + 2 Na+ [extracellular] => chenodiol [cytosol] + 2 Na+ [cytosol]
   Genes: SLC10A1 or SLC10A2
   Evidence: PMID 11076396, 11819755, 17404808, 6384004 Closed in the default model.

8. MAR01886
   chenodiol [extracellular] + glutathionyl-leukotriene C4 [cytosol] + HCO3- [cytosol] => chenodiol [cytosol] + glutathionyl-leukotriene C4 [extracellular] + HCO3- [extracellular]
   Genes: SLC7A9 or SLCO1A2 or SLCO1B3
   Evidence: PMID 11076394, 11076396, 14579113 Closed in the default model.

9. MAR01888
   chenodiol [extracellular] + HCO3- [cytosol] + S-glutathionyl-ethacrynic acid [cytosol] => chenodiol [cytosol] + HCO3- [extracellular] + S-glutathionyl-ethacrynic acid [extracellular]
   Genes: SLC7A9 or SLCO1A2 or SLCO1B3
   Evidence: PMID 11076394, 11076396, 14579113 Closed in the default model.

10. MAR01880
   cholate [extracellular] + glutathionyl-leukotriene C4 [cytosol] + HCO3- [cytosol] => cholate [cytosol] + glutathionyl-leukotriene C4 [extracellular] + HCO3- [extracellular]
   Genes: SLC7A9 or SLCO1A2 or SLCO1B3
   Evidence: PMID 11076394, 11076396, 14579113 Closed in the default model.

11. MAR01882
   cholate [extracellular] + HCO3- [cytosol] + S-glutathionyl-ethacrynic acid [cytosol] => cholate [cytosol] + HCO3- [extracellular] + S-glutathionyl-ethacrynic acid [extracellular]
   Genes: SLC7A9 or SLCO1A2 or SLCO1B3
   Evidence: PMID 11076394, 11076396, 14579113 Closed in the default model.

12. MAR01896
   ATP [cytosol] + bilirubin-bisglucuronoside [cytosol] + H2O [cytosol] => ADP [cytosol] + bilirubin-bisglucuronoside [extracellular] + H+ [cytosol] + Pi [cytosol]
   Genes: ABCC2 or ABCC1 or ABCC3
   Evidence: PMID 16983557, 16847695 Closed in the default model.

13. MAR01862
   glycocholate [extracellular] + Na+ [extracellular] => glycocholate [cytosol] + Na+ [cytosol]
   Genes: SLC10A1 or SLC10A2
   Evidence: PMID 15297262 Closed in the default model.

14. MAR01868
   ATP [cytosol] + glycocholate [cytosol] + H2O [cytosol] => ADP [cytosol] + glycocholate [extracellular] + H+ [cytosol] + Pi [cytosol]
   Genes: ABCB11 or ABCC3 or ABCC4 or SLC51A or SLC51B or ABCC11
   Evidence: PMID 12663868, 17404808, 11076396

15. MAR01863
   glycocholate [extracellular] + 2 Na+ [extracellular] => glycocholate [cytosol] + 2 Na+ [cytosol]
   Genes: SLC10A1 or SLC10A2
   Evidence: PMID 11076396, 11819755, 17404808, 6384004 Closed in the default model.

16. MAR01876
   glycocholate [extracellular] + GSH [cytosol] + HCO3- [cytosol] => glycocholate [cytosol] + GSH [extracellular] + HCO3- [extracellular]
   Genes: SLC7A9 or SLCO1A2 or SLCO1B3
   Evidence: PMID 11076394, 11076396, 14579113 Closed in the default model.

17. MAR01883
   glutathionyl-leukotriene C4 [cytosol] + glycocholate [extracellular] + HCO3- [cytosol] => glutathionyl-leukotriene C4 [extracellular] + glycocholate [cytosol] + HCO3- [extracellular]
   Genes: SLC7A9 or SLCO1A2 or SLCO1B3
   Evidence: PMID 11076394, 11076396, 14579113 Closed in the default model.

18. MAR01884
   glycocholate [extracellular] + HCO3- [cytosol] + S-glutathionyl-2-4-dinitrobenzene [cytosol] => glycocholate [cytosol] + HCO3- [extracellular] + S-glutathionyl-2-4-dinitrobenzene [extracellular]
   Genes: SLC7A9 or SLCO1A2 or SLCO1B3
   Evidence: PMID 11076394, 11076396, 14579113 Closed in the default model.

19. MAR01885
   glycocholate [extracellular] + HCO3- [cytosol] + S-glutathionyl-ethacrynic acid [cytosol] => glycocholate [cytosol] + HCO3- [extracellular] + S-glutathionyl-ethacrynic acid [extracellular]
   Genes: SLC7A9 or SLCO1A2 or SLCO1B3
   Evidence: PMID 11076394, 11076396, 14579113 Closed in the default model.

20. MAR01865
   2 Na+ [extracellular] + taurocholate [extracellular] => 2 Na+ [cytosol] + taurocholate [cytosol]
   Genes: SLC10A1 or SLC10A2
   Evidence: PMID 11076396, 11819755, 17404808, 6384004 Closed in the default model.

21. MAR01870
   ATP [cytosol] + H2O [cytosol] + taurocholate [cytosol] => ADP [cytosol] + H+ [cytosol] + Pi [cytosol] + taurocholate [extracellular]
   Genes: ABCB11 or ABCC3 or ABCC4 or SLC51A or SLC51B or ABCC11
   Evidence: PMID 12663868, 17404808, 11076396 Closed in the default model.

22. MAR01877
   GSH [cytosol] + HCO3- [cytosol] + taurocholate [extracellular] => GSH [extracellular] + HCO3- [extracellular] + taurocholate [cytosol]
   Genes: SLC7A9 or SLCO1A2 or SLCO1B3
   Evidence: PMID 11076394, 11076396, 14579113 Closed in the default model.

23. MAR01889
   glutathionyl-leukotriene C4 [cytosol] + HCO3- [cytosol] + taurocholate [extracellular] => glutathionyl-leukotriene C4 [extracellular] + HCO3- [extracellular] + taurocholate [cytosol]
   Genes: SLC7A9 or SLCO1A2 or SLCO1B3
   Evidence: PMID 11076394, 11076396, 14579113 Closed in the default model.

24. MAR01890
   HCO3- [cytosol] + S-glutathionyl-2-4-dinitrobenzene [cytosol] + taurocholate [extracellular] => HCO3- [extracellular] + S-glutathionyl-2-4-dinitrobenzene [extracellular] + taurocholate [cytosol]
   Genes: SLC7A9 or SLCO1A2 or SLCO1B3
   Evidence: PMID 11076394, 11076396, 14579113 Closed in the default model.

25. MAR01891
   HCO3- [cytosol] + S-glutathionyl-ethacrynic acid [cytosol] + taurocholate [extracellular] => HCO3- [extracellular] + S-glutathionyl-ethacrynic acid [extracellular] + taurocholate [cytosol]
   Genes: SLC7A9 or SLCO1A2 or SLCO1B3
   Evidence: PMID 11076394, 11076396, 14579113 Closed in the default model.

26. MAR01866
   2 Na+ [extracellular] + taurochenodeoxycholate [extracellular] => 2 Na+ [cytosol] + taurochenodeoxycholate [cytosol]
   Genes: SLC10A1 or SLC10A2
   Evidence: PMID 11076396, 11819755, 17404808, 6384004 Closed in the default model.

27. MAR01872
   ATP [cytosol] + H2O [cytosol] + taurochenodeoxycholate [cytosol] => ADP [cytosol] + H+ [cytosol] + Pi [cytosol] + taurochenodeoxycholate [extracellular]
   Genes: ABCB11 or ABCC1 or ABCC3 or ABCC4 or SLC51A or SLC51B
   Evidence: PMID 12663868, 17404808, 11076396 Closed in the default model.

28. MAR01879
   GSH [cytosol] + HCO3- [cytosol] + taurochenodeoxycholate [extracellular] => GSH [extracellular] + HCO3- [extracellular] + taurochenodeoxycholate [cytosol]
   Genes: SLC7A9 or SLCO1A2 or SLCO1B3
   Evidence: PMID 11076394, 11076396, 14579113 Closed in the default model.

29. MAR01892
   glutathionyl-leukotriene C4 [cytosol] + HCO3- [cytosol] + taurochenodeoxycholate [extracellular] => glutathionyl-leukotriene C4 [extracellular] + HCO3- [extracellular] + taurochenodeoxycholate [cytosol]
   Genes: SLC7A9 or SLCO1A2 or SLCO1B3
   Evidence: PMID 11076394, 11076396, 14579113 Closed in the default model.

30. MAR01893
   HCO3- [cytosol] + S-glutathionyl-2-4-dinitrobenzene [cytosol] + taurochenodeoxycholate [extracellular] => HCO3- [extracellular] + S-glutathionyl-2-4-dinitrobenzene [extracellular] + taurochenodeoxycholate [cytosol]
   Genes: SLC7A9 or SLCO1A2 or SLCO1B3
   Evidence: PMID 11076394, 11076396, 14579113 Closed in the default model.

31. MAR01894
   HCO3- [cytosol] + S-glutathionyl-ethacrynic acid [cytosol] + taurochenodeoxycholate [extracellular] => HCO3- [extracellular] + S-glutathionyl-ethacrynic acid [extracellular] + taurochenodeoxycholate [cytosol]
   Genes: SLC7A9 or SLCO1A2 or SLCO1B3
   Evidence: PMID 11076394, 11076396, 14579113 Closed in the default model.

32. MAR01867
   glycochenodeoxycholate [extracellular] + 2 Na+ [extracellular] => glycochenodeoxycholate [cytosol] + 2 Na+ [cytosol]
   Genes: SLC10A1 or SLC10A2
   Evidence: PMID 11076396, 11819755, 17404808, 6384004 Closed in the default model.

33. MAR01874
   ATP [cytosol] + glycochenodeoxycholate [cytosol] + H2O [cytosol] => ADP [cytosol] + glycochenodeoxycholate [extracellular] + H+ [cytosol] + Pi [cytosol]
   Genes: ABCB11 or ABCC3 or ABCC4 or SLC51A or SLC51B
   Evidence: PMID 12663868, 17404808, 11076396 Closed in the default model.